3,4-dichlorotoluene degradation in an organism or community that the file does not name
Subsystem of metaCyc (sthiele/pyasp), a genome-scale metabolic model of an organism or community that the file does not name. It holds 5 reactions.
The model file names no subsystems; reactions are grouped by the subsystem or pathway that their identifiers have in BiGG, VMH, KEGG or MetaCyc, so a group may be only a fragment of its pathway.

reaction | equation | compartment | EC | gene rule | PMID
RXN-10092 | 3,4-dichlorotoluene: C7H6Cl2 + oxygen: O2 + NADH: C21H27N7O14P2 + H+: H ⇌ 3,4-dichlorotoluene dihydrodiol: C7H8O2Cl2 + NAD+: C21H26N7O14P2 | CCO-CYTOSOL | - | - | -
RXN-10095 | 3,4-dichlorotoluene dihydrodiol: C7H8O2Cl2 + NAD+: C21H26N7O14P2 ⇌ 3,4-dichloro-6-methylcatechol: C7H6O2Cl2 + NADH: C21H27N7O14P2 + H+: H | CCO-CYTOSOL | - | - | -
RXN-10098 | 3,4-dichloro-6-methylcatechol: C7H6O2Cl2 + oxygen: O2 ⇌ 2,3-dichloro-5-methyl-muconate: C7H4O4Cl2 + 2 H+: H | CCO-CYTOSOL | - | - | -
RXN-10103 | 2,3-dichloro-5-methyl-muconate: C7H4O4Cl2 ⇌ 5-chloro-2-methyl-dienelactone: C7H4O4Cl + chloride: Cl | CCO-CYTOSOL | - | - | -
RXN-10104 | 5-chloro-2-methyl-dienelactone: C7H4O4Cl + H2O: H2O ⇌ 5-chloro-2-methyl-maleylacetate: C7H5O5Cl + H+: H | CCO-CYTOSOL | - | - | -